SRR9220035.asm1 (Gibbons-Lab/2021_microbiome_course_data): PHAs Metabolism
Organism: an organism or community that the file does not name
82 reactions and 2 genes.
The model file names no subsystems; reactions are grouped by the subsystem or pathway that their identifiers have in BiGG, VMH, KEGG or MetaCyc, so a group may be only a fragment of its pathway.

1. 3R  3 Hydroxyacyl CoANADP oxidoreductase (RHACOAR100), EC 1.1.1.36
   3-Oxodecanoyl-CoA + H+ + NADPH <-> (R)-Hydroxydecanoyl-CoA + NADP+  (cytosol)
   Genes: k141_31_494

2. R hydroxy acyl CoA thioesterase  C100 (RHACOAE100)
   (R)-Hydroxydecanoyl-CoA + H2O -> 3 hydroxydecanoic acid + CoA + H+  (cytosol)
   Genes: k141_31_872

3. 3R  3 Hydroxyacyl CoANADP oxidoreductase (RHACOAR101)
   3 oxo 4Z decenoyl CoA + H+ + NADPH <-> 3 Hydroxy 4Z decenoyl CoA + NADP+  (cytosol)
   Genes: k141_31_494

4. 3 hydroxyacyl Coa dehydratase   R  3 hydroxy  4Z  decenyl CoA (RECOAH26)
   3 Hydroxy 4Z decenoyl CoA <-> 2 trans 4 cis decadienoyl CoA + H2O  (cytosol)

5. R hydroxy phenyl acyl CoA thioesterase  C101 (RHACOAEP101)
   3 Hydroxy 4Z decenoyl CoA + H2O -> 3 Hydroxy 4Z decenic acid + CoA + H+  (cytosol)
   Genes: k141_31_872

6. R 3 Hydroxyacid Acyl CoA Synthetase  C101 (ACSPHAC101)
   3 Hydroxy 4Z decenic acid + ATP + CoA -> 3 Hydroxy 4Z decenoyl CoA + AMP + Diphosphate  (cytosol)

7. R  Hydroxyacyl CoANADP oxidoreductase (RHACOAR120)
   3-Oxododecanoyl-CoA + H+ + NADPH <-> (R)-3-Hydroxydodecanoyl-CoA + NADP+  (cytosol)
   Genes: k141_31_494

8. R hydroxy acyl CoA thioesterase  C120 (RHACOAE120)
   (R)-3-Hydroxydodecanoyl-CoA + H2O -> 3 Hydroxydodecanoic acid + CoA + H+  (cytosol)
   Genes: k141_31_872

9. R 3 Hydroxyacid Acyl CoA Synthetase  C120 (ACSPHAC120)
   3 Hydroxydodecanoic acid + ATP + CoA -> (R)-3-Hydroxydodecanoyl-CoA + AMP + Diphosphate  (cytosol)

10. R  Hydroxyacyl CoANADP oxidoreductase (RHACOAR121d5)
   3 oxo 5Z dodedecenyl CoA + H+ + NADPH <-> (R)-Hydroxydodecanoyl-5-en-CoA + NADP+  (cytosol)
   Genes: k141_31_494

11. 3 hydroxyacyl Coa dehydratase   3R  3 hydroxy  5Z  dodedecenyl CoA (RECOAH22)
   (R)-Hydroxydodecanoyl-5-en-CoA <-> Trans cis dodedeca 2 5 dienoyl CoA + H2O  (cytosol)

12. R hydroxy acyl CoA thioesterase  C121 (RHACOAE121)
   (R)-Hydroxydodecanoyl-5-en-CoA + H2O -> 3 Hydroxydodecanoic 5 en acid + CoA + H+  (cytosol)
   Genes: k141_31_872

13. R 3 Hydroxyacid Acyl CoA Synthetase  C121 (ACSPHAC121)
   3 Hydroxydodecanoic 5 en acid + ATP + CoA -> (R)-Hydroxydodecanoyl-5-en-CoA + AMP + Diphosphate  (cytosol)

14. R  Hydroxyacyl CoANADP oxidoreductase (RHACOAR121d6)
   3 oxo 6Z dodedecenyl CoA + H+ + NADPH <-> 3 hydroxy 6Z dodedecenyl CoA + NADP+  (cytosol)
   Genes: k141_31_494

15. 3 hydroxyacyl Coa dehydratase   R  3 hydroxy  6Z  dodedecenyl CoA (RECOAH25)
   3 hydroxy 6Z dodedecenyl CoA <-> Trans cis dodedec 2 6 dienoyl CoA + H2O  (cytosol)

16. R hydroxy acyl CoA thioesterase  C121d6 (RHACOAE121d6)
   3 hydroxy 6Z dodedecenyl CoA + H2O -> 3 Hydroxydodecanoic 6 en acid + CoA + H+  (cytosol)
   Genes: k141_31_872

17. R 3 Hydroxyacid Acyl CoA Synthetase  C121d6 (ACSPHAC121d6)
   3 Hydroxydodecanoic 6 en acid + ATP + CoA -> 3 hydroxy 6Z dodedecenyl CoA + AMP + Diphosphate  (cytosol)

18. 3R  3 Hydroxyacyl CoANADP oxidoreductase (RHACOAR140), EC 1.1.1.36
   3-Oxotetradecanoyl-CoA + H+ + NADPH <-> (R)-3-hydroxytetradecanoyl-coa + NADP+  (cytosol)
   Genes: k141_31_494

19. R hydroxy acyl CoA thioesterase  C140 (RHACOAE140)
   (R)-3-hydroxytetradecanoyl-coa + H2O -> 3 Hydroxytetradecanoic acid + CoA + H+  (cytosol)
   Genes: k141_31_872

20. R  Hydroxyacyl CoANADP oxidoreductase (RHACOAR141d5)
   3 oxo 5Z tetradecenyl CoA + H+ + NADPH <-> 3 hydroxy 5Z tetradecenyl CoA + NADP+  (cytosol)
   Genes: k141_31_494

21. 3 hydroxyacyl Coa dehydratase   3R  3 hydroxy  5Z  tetradecenyl CoA (RECOAH23)
   3 hydroxy 5Z tetradecenyl CoA <-> H2O + Trans cis tetradeca 2 5 dienoyl CoA  (cytosol)

22. R hydroxy acyl CoA thioesterase  C141 (RHACOAE141d5)
   3 hydroxy 5Z tetradecenyl CoA + H2O -> 3 hydroxy 5Z tetradecenic acid + CoA + H+  (cytosol)
   Genes: k141_31_872

23. R 3 Hydroxyacid Acyl CoA Synthetase  C141 (ACSPHAC141d5)
   3 hydroxy 5Z tetradecenic acid + ATP + CoA -> 3 hydroxy 5Z tetradecenyl CoA + AMP + Diphosphate  (cytosol)

24. R  Hydroxyacyl CoANADP oxidoreductase (RHACOAR141d7)
   3 oxo 7Z tetradecenyl CoA + H+ + NADPH <-> (R)-3-hydroxy-cis-myristol-7-eoyl-CoA + NADP+  (cytosol)
   Genes: k141_31_494

25. 3 hydroxyacyl Coa dehydratase   3R  3 hydroxy  7Z  tetradecenyl CoA (RECOAH21)
   (R)-3-hydroxy-cis-myristol-7-eoyl-CoA <-> H2O + Trans cis tetradeca 2 7 dienoyl CoA  (cytosol)

26. R hydroxy acyl CoA thioesterase  C141 (RHACOAE141)
   (R)-3-hydroxy-cis-myristol-7-eoyl-CoA + H2O -> 3 hydroxy cis myristol 7 en + CoA + H+  (cytosol)
   Genes: k141_31_872

27. R 3 Hydroxyacid Acyl CoA Synthetase  C141 (ACSPHAC141)
   3 hydroxy cis myristol 7 en + ATP + CoA -> (R)-3-hydroxy-cis-myristol-7-eoyl-CoA + AMP + Diphosphate  (cytosol)

28. R  Hydroxyacyl CoANADP oxidoreductase (RHACOAR142)
   3 oxo 5Z 8Z tetradec dienyl CoA + H+ + NADPH <-> 3 hydroxy 5Z 8Z tetradecedienyl CoA + NADP+  (cytosol)
   Genes: k141_31_494

29. 3 hydroxyacyl Coa dehydratase   3R  3 hydroxy 5Z 8Z  tetradecedienyl CoA (RECOAH24)
   3 hydroxy 5Z 8Z tetradecedienyl CoA <-> H2O + Trans cis cis tetradec 2 5 8 trienoyl CoA  (cytosol)

30. R hydroxy acyl CoA thioesterase  C142 (RHACOAE142)
   3 hydroxy 5Z 8Z tetradecedienyl CoA + H2O -> 3 hydroxy 5Z 8Z tetradecedienic acid + CoA + H+  (cytosol)
   Genes: k141_31_872

31. R 3 Hydroxyacid Acyl CoA Synthetase  C142 (ACSPHAC142)
   3 hydroxy 5Z 8Z tetradecedienic acid + ATP + CoA -> 3 hydroxy 5Z 8Z tetradecedienyl CoA + AMP + Diphosphate  (cytosol)

32. 3R  3 Hydroxyacyl CoANADP oxidoreductase (RHACOAR60), EC 1.1.1.36
   3-Oxohexanoyl-CoA + H+ + NADPH <-> (R)-Hydroxyhexanoyl-CoA + NADP+  (cytosol)
   Genes: k141_31_494

33. R hydroxy acyl CoA thioesterase  C60 (RHACOAE60)
   (R)-Hydroxyhexanoyl-CoA + H2O -> 3 hydroxyhexanoic acid + CoA + H+  (cytosol)
   Genes: k141_31_872

34. R 3 Hydroxyacid Acyl CoA Synthetase  C60 (ACSPHAC60)
   3 hydroxyhexanoic acid + ATP + CoA -> (R)-Hydroxyhexanoyl-CoA + AMP + Diphosphate  (cytosol)

35. 3R  3 Hydroxyacyl CoANADP oxidoreductase (RHACOAR70)
   3 oxoheptanoyl CoA + H+ + NADPH <-> 3 Hydroxyheptanoyl CoA + NADP+  (cytosol)
   Genes: k141_31_494

36. 3 hydroxyacyl Coa dehydratase   3R  3 hydroxyheptanoyl CoA (RECOAH9)
   3 Hydroxyheptanoyl CoA <-> H2O + Hep 2 enoyl CoA  (cytosol)

37. R hydroxy acyl CoA thioesterase  C70 (RHACOAE70)
   3 Hydroxyheptanoyl CoA + H2O -> 3 hydroxyheptanoic acid + CoA + H+  (cytosol)
   Genes: k141_31_872

38. R 3 Hydroxyacid Acyl CoA Synthetase  C70 (ACSPHAC70)
   3 hydroxyheptanoic acid + ATP + CoA -> 3 Hydroxyheptanoyl CoA + AMP + Diphosphate  (cytosol)

39. 3R  3 Hydroxyacyl CoANADP oxidoreductase (RHACOAR80), EC 1.1.1.36
   3-Oxooctanoyl-CoA + H+ + NADPH <-> (R)-Hydroxyoctanoyl-CoA + NADP+  (cytosol)
   Genes: k141_31_494

40. R hydroxy acyl CoA thioesterase  C80 (RHACOAE80)
   (R)-Hydroxyoctanoyl-CoA + H2O -> 3 hydroxyoctanoic acid + CoA + H+  (cytosol)
   Genes: k141_31_872

41. 3R  3 Hydroxyacyl CoANADP oxidoreductase (RHACOAR90)
   3 Oxononanoyl CoA + H+ + NADPH <-> 3 Hydroxynonanoyl CoA + NADP+  (cytosol)
   Genes: k141_31_494

42. 3 hydroxyacyl Coa dehydratase   3R  3 hydroxynonanoyl CoA (RECOAH10)
   3 Hydroxynonanoyl CoA <-> H2O + Nona 2 enoyl CoA  (cytosol)

43. R hydroxy acyl CoA thioesterase  C90 (RHACOAE90)
   3 Hydroxynonanoyl CoA + H2O -> 3 hydroxynonanoic acid + CoA + H+  (cytosol)
   Genes: k141_31_872

44. R 3 Hydroxyacid Acyl CoA Synthetase  C90 (ACSPHAC90)
   3 hydroxynonanoic acid + ATP + CoA -> 3 Hydroxynonanoyl CoA + AMP + Diphosphate  (cytosol)

45. R  Hydroxyacyl CoANADP oxidoreductase (RHACOARP100)
   3 Oxophenyldecanoyl CoA + H+ + NADPH <-> 3 Hydroxyphenyldecanoyl CoA + NADP+  (cytosol)
   Genes: k141_31_494

46. 3 hydroxyacyl Coa dehydratase   3R  3 hydroxyphenyldecanoyl CoA (RECOAH11)
   3 Hydroxyphenyldecanoyl CoA <-> H2O + Phenyl deca 2 enoyl CoA  (cytosol)

47. R hydroxy phenyl acyl CoA thioesterase  Phenyl C100 (RHACOAEP100)
   3 Hydroxyphenyldecanoyl CoA + H2O -> 3 Hydroxy 10 phenyldecanoic acid + CoA + H+  (cytosol)
   Genes: k141_31_872

48. R 3 Hydroxyacid Acyl CoA Synthetase  Phenyl C100 (ACSPHACP100)
   3 Hydroxy 10 phenyldecanoic acid + ATP + CoA -> 3 Hydroxyphenyldecanoyl CoA + AMP + Diphosphate  (cytosol)

49. R  Hydroxyacyl CoANADP oxidoreductase (RHACOARP40)
   3 Oxophenylbutanoyl CoA + H+ + NADPH <-> 3 Hydroxyphenylbutanoyl CoA + NADP+  (cytosol)
   Genes: k141_31_494

50. 3 hydroxyacyl Coa dehydratase   3R  3 hydroxyphenylbutanoyl CoA (RECOAH17)
   3 Hydroxyphenylbutanoyl CoA <-> H2O + 4 Phenyl but 2 enoyl CoA  (cytosol)

51. R hydroxy phenyl acyl CoA thioesterase  Phenyl C40 (RHACOAEP40)
   3 Hydroxyphenylbutanoyl CoA + H2O -> 3 Hydroxyphenylbutanoic acid + CoA + H+  (cytosol)
   Genes: k141_31_872

52. R 3 Hydroxyacid Acyl CoA Synthetase  Phenyl C40 (ACSPHACP40)
   3 Hydroxyphenylbutanoic acid + ATP + CoA -> 3 Hydroxyphenylbutanoyl CoA + AMP + Diphosphate  (cytosol)

53. R  Hydroxyacyl CoANADP oxidoreductase (RHACOARP50)
   3 Oxophenylpentanoyl CoA + H+ + NADPH <-> 3 Hydroxyphenylpentanoyl CoA + NADP+  (cytosol)
   Genes: k141_31_494

54. 3 hydroxyacyl Coa dehydratase   3R  3 hydroxyphenylpentanoyl CoA (RECOAH16)
   3 Hydroxyphenylpentanoyl CoA <-> H2O + Phenyl pent 2 enoyl CoA  (cytosol)

55. R hydroxy phenyl acyl CoA thioesterase  Phenyl C50 (RHACOAEP50)
   3 Hydroxyphenylpentanoyl CoA + H2O -> 3 Hydroxy 5 phenylpentanoic acic + CoA + H+  (cytosol)
   Genes: k141_31_872

56. R 3 Hydroxyacid Acyl CoA Synthetase  Phenyl C50 (ACSPHACP50)
   3 Hydroxy 5 phenylpentanoic acic + ATP + CoA -> 3 Hydroxyphenylpentanoyl CoA + AMP + Diphosphate  (cytosol)

57. R  Hydroxyacyl CoANADP oxidoreductase (RHACOARP60)
   3 Oxophenylhexanoyl CoA + H+ + NADPH <-> 3 Hydroxyphenylhexanoyl CoA + NADP+  (cytosol)
   Genes: k141_31_494

58. 3 hydroxyacyl Coa dehydratase   3R  3 hydroxyphenylhexanoyl CoA (RECOAH15)
   3 Hydroxyphenylhexanoyl CoA <-> H2O + Phenyl hexa 2 enoyl CoA  (cytosol)

59. R hydroxy phenyl acyl CoA thioesterase  Phenyl C60 (RHACOAEP60)
   3 Hydroxyphenylhexanoyl CoA + H2O -> 3 Hydroxy 6 phenylhexanoic acid + CoA + H+  (cytosol)
   Genes: k141_31_872

60. R 3 Hydroxyacid Acyl CoA Synthetase  Phenyl C60 (ACSPHACP60)
   3 Hydroxy 6 phenylhexanoic acid + ATP + CoA -> 3 Hydroxyphenylhexanoyl CoA + AMP + Diphosphate  (cytosol)

61. R  Hydroxyacyl CoANADP oxidoreductase (RHACOARP70)
   3 Oxophenylheptanoyl CoA + H+ + NADPH <-> 3 Hydroxyphenylheptanoyl CoA + NADP+  (cytosol)
   Genes: k141_31_494

62. 3 hydroxyacyl Coa dehydratase   3R  3 hydroxyphenylheptanoyl CoA (RECOAH14)
   3 Hydroxyphenylheptanoyl CoA <-> H2O + Phenyl hepta 2 enoyl CoA  (cytosol)

63. R hydroxy phenyl acyl CoA thioesterase  Phenyl C70 (RHACOAEP70)
   3 Hydroxyphenylheptanoyl CoA + H2O -> 3 Hydroxy 7 phenylheptanoic acid + CoA + H+  (cytosol)
   Genes: k141_31_872

64. R 3 Hydroxyacid Acyl CoA Synthetase  Phenyl C70 (ACSPHACP70)
   3 Hydroxy 7 phenylheptanoic acid + ATP + CoA -> 3 Hydroxyphenylheptanoyl CoA + AMP + Diphosphate  (cytosol)

65. R  Hydroxyacyl CoANADP oxidoreductase (RHACOARP80)
   3 Oxophenyloctanoyl CoA + H+ + NADPH <-> 3 Hydroxyphenyloctanoyl CoA + NADP+  (cytosol)
   Genes: k141_31_494

66. 3 hydroxyacyl Coa dehydratase   3R  3 hydroxyphenyloctanoyl CoA (RECOAH13)
   3 Hydroxyphenyloctanoyl CoA <-> H2O + Phenyl octa 2 enoyl CoA  (cytosol)

67. R hydroxy phenyl acyl CoA thioesterase  Phenyl C80 (RHACOAEP80)
   3 Hydroxyphenyloctanoyl CoA + H2O -> 3 Hydroxy 8 phenyloctanoic acid + CoA + H+  (cytosol)
   Genes: k141_31_872

68. R 3 Hydroxyacid Acyl CoA Synthetase  Phenyl C80 (ACSPHACP80)
   3 Hydroxy 8 phenyloctanoic acid + ATP + CoA -> 3 Hydroxyphenyloctanoyl CoA + AMP + Diphosphate  (cytosol)

69. R  Hydroxyacyl CoANADP oxidoreductase (RHACOARP90)
   3 Oxophenylnonanoyl CoA + H+ + NADPH <-> 3 Hydroxyphenylnonanoyl CoA + NADP+  (cytosol)
   Genes: k141_31_494

70. 3 hydroxyacyl Coa dehydratase   3R  3 hydroxyphenylnonanoyl CoA (RECOAH12)
   3 Hydroxyphenylnonanoyl CoA <-> H2O + Phenyl nona 2 enoyl CoA  (cytosol)

71. R hydroxy phenyl acyl CoA thioesterase  Phenyl C90 (RHACOAEP90)
   3 Hydroxyphenylnonanoyl CoA + H2O -> 3 Hydroxy 9 phenylnonanoic acid + CoA + H+  (cytosol)
   Genes: k141_31_872

72. R 3 Hydroxyacid Acyl CoA Synthetase  Phenyl C90 (ACSPHACP90)
   3 Hydroxy 9 phenylnonanoic acid + ATP + CoA -> 3 Hydroxyphenylnonanoyl CoA + AMP + Diphosphate  (cytosol)

73. R  Hydroxyacyl CoANADP oxidoreductase (RHACOART60)
   3 Oxo 6 acetylthiohexanoyl CoA + H+ + NADPH <-> 3 Hydroxy 6 acetylthiohexanoyl CoA + NADP+  (cytosol)
   Genes: k141_31_494

74. 3 hydroxyacyl Coa dehydratase   3R  3 hydroxy 6 acetylthiohexanoyl CoA (RECOAH19)
   3 Hydroxy 6 acetylthiohexanoyl CoA <-> 6 acetylthiohex 2 enoyl CoA + H2O  (cytosol)

75. R hydroxy acetylthio acyl CoA thioesterase  Acetylthio C60 (RHACOAET60)
   3 Hydroxy 6 acetylthiohexanoyl CoA + H2O -> 3 Hydroxy 6acetylthiohexanoic acid + CoA + H+  (cytosol)
   Genes: k141_31_872

76. R 3 Hydroxyacid Acyl CoA Synthetase  Acetylthio C60 (ACSPHACT60)
   3 Hydroxy 6acetylthiohexanoic acid + ATP + CoA -> 3 Hydroxy 6 acetylthiohexanoyl CoA + AMP + Diphosphate  (cytosol)

77. R 3 Hydroxyacid Acyl CoA Synthetase  C160 (ACSPHAC160)
   3 Hydroxyhexadecanoic acid + ATP + CoA -> 3 Hydroxyhexadecanoyl CoA + AMP + Diphosphate  (cytosol)

78. R hydroxy acyl CoA thioesterase  C160 (RHACOAE160)
   3 Hydroxyhexadecanoyl CoA + H2O -> 3 Hydroxyhexadecanoic acid + CoA + H+  (cytosol)
   Genes: k141_31_872

79. R 3 Hydroxyacid Acyl CoA Synthetase  C50 (ACSPHAC50)
   3 Hydroxypentanoic acid + ATP + CoA -> 3 Hydroxpypentoyl CoA + AMP + Diphosphate  (cytosol)

80. R hydroxy acyl CoA thioesterase  C50 (RHACOAE50)
   3 Hydroxpypentoyl CoA + H2O -> 3 Hydroxypentanoic acid + CoA + H+  (cytosol)
   Genes: k141_31_872

81. R 3 Hydroxyacid Acyl CoA Synthetase  Acetylthio C40 (ACSPHACT40)
   3 Hydroxy 4 acetylthiobutanoic acid + ATP + CoA -> 3 Hydroxy 4 acetylthiobutanyl CoA + AMP + Diphosphate  (cytosol)

82. R hydroxy acetylthio acyl CoA thioesterase  Acetylthio C40 (RHACOAET40)
   3 Hydroxy 4 acetylthiobutanyl CoA + H2O -> 3 Hydroxy 4 acetylthiobutanoic acid + CoA + H+  (cytosol)
   Genes: k141_31_872

Genes: k141_31_872, k141_31_494